Fatty acid elongation in Limosilactobacillus reuteri subsp. reuteri JCM 1112 = DSM 20016
Subsystem of Lactobacillus reuteri JCM 1112 (Tjmoutinho/Lactobacillus), a genome-scale metabolic model of Limosilactobacillus reuteri subsp. reuteri JCM 1112 = DSM 20016. It holds 13 reactions and 2 genes.
The model file names no subsystems; reactions are grouped by the subsystem or pathway that their identifiers have in BiGG, VMH, KEGG or MetaCyc, so a group may be only a fragment of its pathway.

- NAD + (S)-3-Hydroxyhexadecanoyl-CoA ⇌ NADH + H+ + 3-Oxopalmitoyl-CoA in the cytosol. (S)-3-Hydroxyhexadecanoyl-CoA:NAD+ oxidoreductase (EC 1.1.1.211, 1.1.1.35), encoded by 557433_._4_._peg_._105 or 557433_._4_._peg_._105.
- Acetyl-CoA + Myristoyl-CoA ⇌ CoA + 3-Oxopalmitoyl-CoA in the cytosol. myristoyl-CoA:acetylCoA C-myristoyltransferase (EC 2.3.1.155, 2.3.1.16), encoded by 557433_._4_._peg_._53.
- Acetyl-CoA + Hexanoyl-CoA ⇌ CoA + 3-Oxooctanoyl-CoA in the cytosol. Hexanoyl-CoA:acetyl-CoA C-acyltransferase (EC 2.3.1.16), encoded by 557433_._4_._peg_._53.
- NAD + (S)-Hydroxyoctanoyl-CoA ⇌ NADH + H+ + 3-Oxooctanoyl-CoA in the cytosol. (S)-Hydroxyoctanoyl-CoA:NAD+ oxidoreductase (EC 1.1.1.211, 1.1.1.35), encoded by 557433_._4_._peg_._105 or 557433_._4_._peg_._105.
- NAD + (S)-3-Hydroxytetradecanoyl-CoA ⇌ NADH + H+ + 3-Oxotetradecanoyl-CoA in the cytosol. (S)-3-Hydroxytetradecanoyl-CoA:NAD+ oxidoreductase (EC 1.1.1.211, 1.1.1.35), encoded by 557433_._4_._peg_._105 or 557433_._4_._peg_._105.
- Acetyl-CoA + Lauroyl-CoA ⇌ CoA + 3-Oxotetradecanoyl-CoA in the cytosol. Lauroyl-CoA:acetyl-CoA C-acyltransferase (EC 2.3.1.16), encoded by 557433_._4_._peg_._53.
- NAD + (S)-Hydroxydecanoyl-CoA ⇌ NADH + H+ + 3-Oxodecanoyl-CoA in the cytosol. (S)-Hydroxydecanoyl-CoA:NAD+ oxidoreductase (EC 1.1.1.211, 1.1.1.35), encoded by 557433_._4_._peg_._105 or 557433_._4_._peg_._105.
- Acetyl-CoA + Octanoyl-CoA ⇌ CoA + 3-Oxodecanoyl-CoA in the cytosol. Octanoyl-CoA:acetyl-CoA C-acyltransferase (EC 2.3.1.16), encoded by 557433_._4_._peg_._53.
- Acetyl-CoA + Decanoyl-CoA ⇌ CoA + 3-Oxododecanoyl-CoA in the cytosol. Decanoyl-CoA:acetyl-CoA C-acyltransferase (EC 2.3.1.16), encoded by 557433_._4_._peg_._53.
- NAD + (S)-3-Hydroxydodecanoyl-CoA ⇌ NADH + H+ + 3-Oxododecanoyl-CoA in the cytosol. (S)-3-Hydroxydodecanoyl-CoA:NAD+ oxidoreductase (EC 1.1.1.211, 1.1.1.35), encoded by 557433_._4_._peg_._105 or 557433_._4_._peg_._105.
- NAD + (S)-3-Hydroxyacyl-CoA ⇌ NADH + H+ + 3-Oxoacyl-CoA in the cytosol. (3S)-3-Hydroxyacyl-CoA:NAD+ oxidoreductase (EC 1.1.1.-, 1.1.1.211, 1.1.1.35), encoded by 557433_._4_._peg_._105.
- NAD + (S)-Hydroxyhexanoyl-CoA ⇌ NADH + H+ + 3-Oxohexanoyl-CoA in the cytosol. (S)-Hydroxyhexanoyl-CoA:NAD+ oxidoreductase (EC 1.1.1.211, 1.1.1.35), encoded by 557433_._4_._peg_._105 or 557433_._4_._peg_._105.
- Acetyl-CoA + Butyryl-CoA ⇌ CoA + 3-Oxohexanoyl-CoA in the cytosol. butanoyl-CoA:acetyl-CoA C-butanoyltransferase (EC 2.3.1.16, 2.3.1.9), encoded by 557433_._4_._peg_._53 or 557433_._4_._peg_._53.

Genes: 557433_._4_._peg_._105, 557433_._4_._peg_._53